One subsystem of AGORA2 Clostridioides difficile QCD 76w55, a genome-scale metabolic model of Clostridioides difficile QCD 76w55, version 2.01: 27 reactions and 54 genes.

1. 1-Pyrroline-4-hydroxy-2-carboxylate aminohydrolase (decyclizing), EC 3.5.4.22
   1-Pyrroline-4-hydroxy-2-carboxylate + H2O + H+ <-> 2,5-Dioxopentanoate + Ammonium  (cytosol)
   Genes: UAA_RS0210670
   MetaNetX MNXR93752

2. 5-deoxyadenosine nuclosidase
   5-Deoxyadenosine + H2O -> 5-deoxyribose + Adenine  (cytosol)

3. N-acetylornithine carbamoyltransferase, EC 2.1.3.9
   N(2)-acetyl-L-ornithine + Carbamoyl phosphate -> N-Acetyl-L-citrulline + phosphate  (cytosol)
   Genes: WP_003430702.1 or WP_009892019.1 or KNZ77_RS17415 [WP_003421354.1] or WP_003430704.1
   MetaNetX MNXR8742

4. acetylornithine transaminase, EC 2.6.1.11
   N(2)-acetyl-L-ornithine + 2-Oxoglutarate <-> 2-acetamido-5-oxopentanoate + L-glutamate  (cytosol)
   Genes: 479832.7.1609_7.peg
   MetaNetX MNXR30610

5. ornithine transacetylase, EC 2.3.1.35
   N(2)-acetyl-L-ornithine + L-glutamate <-> N-acetyl-L-glutamate(2-) + Ornithine  (cytosol)
   Genes: 479832.7.3527_17.peg
   MetaNetX MNXR32051

6. acetylglutamate kinase, EC 2.7.2.8
   N-acetyl-L-glutamate(2-) + ATP -> N-acetyl-L-gamma-glutamyl phosphate(3-) + ADP  (cytosol)
   Genes: 479832.7.1608_19_1.peg
   MetaNetX MNXR382

7. L-Arginine:glycine amidinotransferase
   4-Aminobutanoate + L-arginine <-> 4-Guanidinobutanoate + Ornithine  (cytosol)
   Genes: UAA_RS0217375 or UAA_RS0213600 or UAA_RS0212520

8. Adenosylmethionine Decarboxylase, EC 4.1.1.50
   S-Adenosyl-L-methionine + H+ -> S-Adenosylmethioninamine + CO2  (cytosol)
   Genes: UAA_RS0206505
   Rhea 15984; KEGG R00178; MetaNetX MNXR95455

9. allophanate hydrolase, EC 3.5.1.54
   Allophanate + H2O + 3 H+ -> 2 CO2 + 2 Ammonium  (cytosol)
   Genes: (pxpB [WP_009889166.1] or WP_009889167.1) or (UAA_RS0208640 and UAA_RS0208645)
   MetaNetX MNXR81667

10. arginine decarboxylase, EC 4.1.1.19
   L-arginine + H+ -> agmatinium(2+) + CO2  (cytosol)
   Genes: WP_009892114.1 or KNZ77_RS04770 [WP_003437158.1] or UAA_RS0206500
   MetaNetX MNXR778

11. agmatinase, EC 3.5.3.11
   agmatinium(2+) + H2O -> Putrescine + Urea  (cytosol)
   Genes: speB [WP_009888724.1] or UAA_RS0206515
   MetaNetX MNXR558

12. Spermidine:putrescine 4-aminobutyltransferase
   Putrescine + Spermidine <-> trimethylenediaminium + Homospermidine  (cytosol)
   Genes: KNZ77_RS09020 [WP_003439438.1]

13. Creatinine iminohydrolase
   creatinine + H2O + H+ <-> N-Methylhydantoin + Ammonium  (cytosol)
   Genes: UAA_RS0210660

14. L-Erythro-4-Hydroxyglutamate:2-Oxoglutarate Aminotransferase, EC 2.6.1.1
   2-Oxoglutarate + erythro-4-hydroxy-L-glutamate(1-) -> 4-hydroxy-2-oxoglutarate(2-) + L-glutamate  (cytosol)
   Genes: UAA_RS0213875 or UAA_RS0218790 or UAA_RS0208385 or UAA_RS0200175 or WP_009890569.1 or UAA_RS0216240 or UAA_RS0207075 or UAA_RS0208755 or KNZ77_RS13990 [WP_003436139.1] or WP_009892490.1 or UAA_RS0213420 or KNZ77_RS06500 [WP_003438357.1] or UAA_RS0214440 or UAA_RS0213260 or UAA_RS0219140
   MetaNetX MNXR33771

15. gamma-glutamyl-gamma aminobutyric acid dehydrogenase, EC 1.2.1.-
   gamma-glutamyl-gamma-butyraldehyde + H2O + NADP+ <-> gamma-glutamyl-gamma aminobutyric acid + 2 H+ + NADPH  (cytosol)
   Genes: KNZ77_RS16025 [WP_003422061.1] or UAA_RS0218200
   MetaNetX MNXR2598

16. Gamma-glutamyl-gamma aminobutyric acid dehydrogenase, NAD, EC 1.2.1.-
   gamma-glutamyl-gamma-butyraldehyde + H2O + NAD+ <-> gamma-glutamyl-gamma aminobutyric acid + 2 H+ + NADH  (cytosol)
   Genes: KNZ77_RS16025 [WP_003422061.1] or UAA_RS0218200
   MetaNetX MNXR85589

17. Glutathionylspermidine amidase, EC 3.5.1.78
   Glutathionylspermidine + H2O -> Reduced glutathione + Spermidine  (cytosol)
   Genes: UAA_RS0217935
   MetaNetX MNXR2822

18. Hydroxyproline dehydratase
   trans-4-hydroxy-L-proline -> 1-Pyrroline-5-carboxylate + H2O + H+  (cytosol)

19. Pyrroline-5-Carboxylate Reductase, EC 1.5.1.2
   1-Pyrroline-5-carboxylate + 2 H+ + NADPH -> NADP+ + L-proline  (cytosol)
   Rhea 14112; KEGG R01251; MetaNetX MNXR102302

20. L-ProlineNADP+ 5-oxidoreductase, EC 1.5.1.2
   NADP+ + L-proline <-> 1-Pyrroline-5-carboxylate + 2 H+ + NADPH  (cytosol)
   Genes: WP_009889333.1 or UAA_RS0218505 or WP_009891755.1 or UAA_RS0209230
   MetaNetX MNXR7299

21. L-ProlineNAD+ 5-Oxidoreductase, EC 1.5.1.2, 1.5.99.8
   NAD+ + L-proline -> 1-Pyrroline-5-carboxylate + 2 H+ + NADH  (cytosol)
   Genes: UAA_RS0209230 or UAA_RS0218505 or WP_009889333.1 or WP_009891755.1
   Rhea 14108; KEGG R01248; MetaNetX MNXR102303

22. Proline Dehydrogenase, EC 1.5.-.-, 1.5.99.8
   FAD + L-proline -> 1-Pyrroline-5-carboxylate + FADH2 + H+  (cytosol)
   KEGG R10507; MetaNetX MNXR103187

23. proline racemase, EC 5.1.1.4
   L-proline <-> D-proline  (cytosol)
   Genes: KNZ77_RS16095 [WP_003422090.1] or UAA_RS0218275
   MetaNetX MNXR5681

24. 5-Aminopentanoate:lipoate oxidoreductase (cyclizing), EC 1.4.1.12, 1.21.4.1
   5-Aminopentanoate + Lipoate <-> dihydrolipoate + H+ + D-proline  (cytosol)
   Genes: (UAA_RS0218300 or UAA_RS0218295) or (UAA_RS0218285 or UAA_RS0218310 or UAA_RS0218290) or (UAA_RS0218310 or UAA_RS0218285 or UAA_RS0218290)
   MetaNetX MNXR7652

25. D-proline reductase, EC 1.21.4.1
   H+ + NADH + D-proline -> 5-Aminopentanoate + NAD+  (cytosol)

26. methylthioadenosine nucleosidase, EC 3.2.2.16
   5-Methylthioadenosine + H2O -> 5-Methylthio-D-ribose + Adenine  (cytosol)
   Genes: (UAA_RS0214875 or UAA_RS0215050) and (UAA_RS0215050 or UAA_RS0214875)
   MetaNetX MNXR3638

27. Proline dehydrogenase (trans-4-Hydroxy-L-proline), EC 1.5.99.8
   trans-4-hydroxy-L-proline + FAD <-> L-1-Pyrroline-3-hydroxy-5-carboxylate + FADH2 + H+  (cytosol)
   MetaNetX MNXR85051

Genes: UAA_RS0210670, UAA_RS0218300, UAA_RS0218295, UAA_RS0218285, UAA_RS0218310, UAA_RS0218290, 479832.7.1608_19_1.peg, WP_003430702.1, WP_009892019.1, KNZ77_RS17415, WP_003430704.1, 479832.7.1609_7.peg, UAA_RS0206505, speB, UAA_RS0206515, pxpB, WP_009889167.1, UAA_RS0208640, UAA_RS0208645, UAA_RS0217375, UAA_RS0213600, UAA_RS0212520, WP_009892114.1, KNZ77_RS04770, UAA_RS0206500, UAA_RS0210660, UAA_RS0213875, UAA_RS0218790, UAA_RS0208385, UAA_RS0200175, WP_009890569.1, UAA_RS0216240, UAA_RS0207075, UAA_RS0208755, KNZ77_RS13990, WP_009892490.1, UAA_RS0213420, KNZ77_RS06500, UAA_RS0214440, UAA_RS0213260, UAA_RS0219140, KNZ77_RS16025, UAA_RS0218200, UAA_RS0217935, UAA_RS0214875, UAA_RS0215050, 479832.7.3527_17.peg, WP_009889333.1, UAA_RS0218505, WP_009891755.1, UAA_RS0209230, KNZ77_RS16095, UAA_RS0218275, KNZ77_RS09020

Subsystem: Arginine and proline metabolism